One subsystem of B_fragilis_NCTC9343 (cumbof/muODE), a genome-scale metabolic model of an organism or community that the file does not name: 4 reactions and 2 genes.

1. D-glucose-6-phosphate aldose-ketose-isomerase, EC 5.3.1.9
   D-glucose-6-phosphate ⇌ D-fructose-6-phosphate  (cytosol)
   Genes: NC_003228_3_3541 or NC_003228_3_78

2. beta-D-Glucose 6-phosphate ketol-isomerase, EC 5.3.1.9
   beta-D-Glucose 6-phosphate ⇌ D-fructose-6-phosphate  (cytosol)
   Genes: NC_003228_3_3541 or NC_003228_3_78

3. alpha-D-Glucose 6-phosphate ketol-isomerase, EC 5.3.1.9
   D-glucose-6-phosphate ⇌ beta-D-Glucose 6-phosphate  (cytosol)
   Genes: NC_003228_3_3541 or NC_003228_3_78

4. alpha-D-Glucose 6-phosphate ketol-isomerase, EC 5.3.1.9
   6-O-phosphonato-alpha-D-glucopyranose ⇌ 6-O-phosphonato-beta-D-fructofuranose  (cytosol)
   Genes: NC_003228_3_3541 or NC_003228_3_78

Genes: NC_003228_3_3541, NC_003228_3_78

Subsystem: sucrose biosynthesis III